One subsystem of carveme_model (segrelab/GEM-atcc27126), a genome-scale metabolic model of an organism or community that the file does not name: 6 reactions and 3 genes.
The model file names no subsystems; reactions are grouped by the subsystem or pathway that their identifiers have in BiGG, VMH, KEGG or MetaCyc, so a group may be only a fragment of its pathway.

1. Phosphoglycerate dehydrogenase, EC 1.1.1.95
   3-Phospho-D-glycerate + NAD+ -> 3-Phosphohydroxypyruvate + H+ + NADH  (cytosol)
   Genes: WP_014950386.1

2. Phosphoserine transaminase, EC 2.6.1.52
   3-Phosphohydroxypyruvate + L-Glutamate -> 2-Oxoglutarate + O-Phospho-L-serine  (cytosol)

3. Phosphoserine phosphatase (L-serine), EC 3.1.3.3
   H2O + O-Phospho-L-serine -> Phosphate + L-Serine  (cytosol)
   Genes: WP_014950098.1

4. Glycine hydroxymethyltransferase, reversible, EC 2.1.2.1
   L-Serine + 5,6,7,8-Tetrahydrofolate <-> Glycine + H2O + 5,10-Methylenetetrahydrofolate  (cytosol)

5. L-serine deaminase, EC 4.3.1.15, 4.3.1.17, 4.3.1.19
   L-Serine -> Ammonium + Pyruvate  (cytosol)

6. L-threonine dehydrogenase, EC 1.1.1.103
   NAD+ + L-Threonine -> L-2-Amino-3-oxobutanoate + H+ + NADH  (cytosol)
   Genes: WP_014947766.1

Genes: WP_014950386.1, WP_014950098.1, WP_014947766.1

Subsystem: Glycine and Serine Metabolism